One subsystem of KBase model GCF_000270145.1, a genome-scale metabolic model of Streptococcus gallolyticus subsp. gallolyticus ATCC 43143: 3 reactions and 3 genes.
The model file names no subsystems; reactions are grouped by the subsystem or pathway that their identifiers have in BiGG, VMH, KEGG or MetaCyc, so a group may be only a fragment of its pathway.

1. D-arabino-hex-3-ulose-6-phosphate isomerase, EC 5.3.1.27
   D-arabino-6-Phospho-hex-3-ulose ⇌ D-fructose-6-phosphate  (cytosol)
   Genes: SGGB_RS09995

2. ATP:D-fructose-6-phosphate 1-phosphotransferase, EC 2.7.1.11
   ATP + D-fructose-6-phosphate ⇌ ADP + H+ + D-fructose-1,6-bisphosphate  (cytosol)
   Genes: SGGB_RS05140

3. D-fructose-1,6-bisphosphate D-glyceraldehyde-3-phosphate-lyase (glycerone-phosphate-forming), EC 4.1.2.13
   D-fructose-1,6-bisphosphate ⇌ Glycerone-phosphate + Glyceraldehyde3-phosphate  (cytosol)
   Genes: SGGB_RS01870

Genes: SGGB_RS05140, SGGB_RS01870, SGGB_RS09995

Subsystem: Methane metabolism